One subsystem of Lactobacillus crispatus strain UMNLC20 (Tjmoutinho/Lactobacillus), a genome-scale metabolic model of Lactobacillus crispatus: 6 reactions and 2 genes.
The model file names no subsystems; reactions are grouped by the subsystem or pathway that their identifiers have in BiGG, VMH, KEGG or MetaCyc, so a group may be only a fragment of its pathway.

1. chenodeoxycholoyltaurine amidohydrolase, EC 3.5.1.24, 3.5.1.74
   H2O + Taurochenodeoxycholate <-> Taurine + Chenodiol  (cytosol)
   Genes: 47770__SBML_DOTTSBML_DOT__peg_._93

2. Taurocholate amidohydrolase, EC 3.5.1.24
   H2O + Taurocholate <-> Taurine + Cholate  (cytosol)
   Genes: 47770__SBML_DOTTSBML_DOT__peg_._93

3. Glycocholate amidohydrolase, EC 3.5.1.24
   H2O + Glycocholate <-> Glycine + Cholate  (cytosol)
   Genes: 47770__SBML_DOTTSBML_DOT__peg_._93

4. Glycochenodeoxycholate amidohydrolase, EC 3.5.1.24
   H2O + Glycochenodeoxycholate <-> Glycine + Chenodiol  (cytosol)
   Genes: 47770__SBML_DOTTSBML_DOT__peg_._93

5. 3alpha,7alpha,12alpha-trihydroxy-5beta-cholanoyl-CoA:propanoyl-CoA C-acyltransferase, EC 2.3.1.176
   Propionyl-CoA + Choloyl-CoA <-> CoA + 3alpha,7alpha,12alpha-Trihydroxy-5beta-24-oxocholestanoyl-CoA  (cytosol)
   Genes: 47770__SBML_DOTTSBML_DOT__peg_._1342

6. Propanoyl-CoA:acetyl-CoA C-acyltransferase, EC 2.3.1.176
   Propionyl-CoA + Chenodeoxycholoyl-CoA <-> CoA + 3alpha,7alpha-Dihydroxy-5beta-24-oxocholestanoyl-CoA  (cytosol)
   Genes: 47770__SBML_DOTTSBML_DOT__peg_._1342

Subsystem: Primary bile acid biosynthesis